2702.525 (emmamglass/bacterialvaginosis_interactions): Reactions with no subsystem
Organism: Gardnerella vaginalis
90 reactions and 50 genes.
Identifiers like rpe:RPE_1761 are KEGG genes, often of other species, which seem to stand in for this genome's matching genes.

reaction | equation | compartment | EC | gene rule | PMID
rxn03372_c: ATP:adenylylsulfate 3'-phosphotransferase | Adenylylselenate + ATP <=> 3'-Phosphoadenylylselenate + ADP + H+ | cytosol | 2.7.1.25 | rpe:RPE_1761 or azt:TSH58p_03810 or pmob:HG718_01310 or gak:X907_0578 or abq:ABAZ39_06030 | -
rxn11637_c: rxn11637 | NADPH + 3'-Phosphoadenylylselenate <=> NADP + Adenosine 3-5-bisphosphate + H+ + Selenite | cytosol | - | - | -
rxn32810_c: 3'(2'),5'-BISPHOSPHATE-NUCLEOTIDASE-RXN | Adenosine 3-5-bisphosphate + H2O => Phosphate + AMP | cytosol | 3.1.3.7 | gvg:HMPREF0421_20492 or dal:Dalk_2742 or kst:KSMBR1_2007 | -
rxn11987_c: Hydrogen-sulfide:ferredoxin oxidoreductase | 3 H2O + Selenide + 6 Oxidizedferredoxin <=> 7 H+ + Selenite + 6 Reducedferredoxin | cytosol | 1.8.7.1 | - | -
rxn06418_c: Hydrogen selenide:NADP+ oxidoreductase | 3 H2O + 3 NADPH + Selenide <=> 3 NADP + 10 H+ + Selenite | cytosol | 1.8.1.2 | - | -
rxn15833_c: 2-dehydro-L-idonate:NADP+ 5-oxidoreductase | 2-Dehydro-D-galactonate + NADP <=> NADPH + 2,5-diketo-D-gluconate + H+ | cytosol | 1.1.1.274 | gvg:HMPREF0421_20375 | -
rxn32425_c: Cyanoglycoside glucohydrolase | Cyanoglycoside + H2O <=> Cyanohydrin + D-Glucose | cytosol | 3.2.1.21 | now:GBF35_11770 or noa:BKM31_32915 | -
rxn29965_c: B-Galactosidase | D-Glucose + Galactose => LACT + H2O | cytosol | 3.2.1.108, 3.2.1.23 | lrs:PX52LOC_03356 or alus:STSP2_02529 or gvg:HMPREF0421_21247 or gvh:HMPREF9231_1385 or nao:Y958_30200 | -
rxn02875_c: N-Acetylmuramoyl-Ala amidohydrolase | N-Acetylmuramoyl-Ala + H2O <=> N-Acetyl-D-muramoate + L-Alanine | cytosol | 3.5.1.28 | aur:HMPREF9243_1865 or cth:Cthe_0605 or aft:BBF96_05200 or lagl:BEN83_03485 | -
rxn30241_c: aminopeptidase (ala-gln) | L-ala-L-gln + H2O <=> L-Alanine + L-Glutamine | cytosol | - | - | -
protein_rxn: Protein biosynthesis | 0.05 L-Histidine + 0.05 L-Tryptophan + 0.5 L-Alanine + 0.25 L-Arginine + 0.5 L-Asparagine + 0.5 L-Aspartate + 0.05 L-Cysteine + 0.25 L-Glutamine + 0.5 L-Glutamate + 0.5 Glycine + 0.5 L-Isoleucine + 0.5 L-Leucine + 0.5 L-Lysine + 0.25 L-Methionine + 0.5 L-Phenylalanine + 0.25 L-Proline + 0.5 L-Serine + 0.5 L-Threonine + 0.25 L-Tyrosine + 0.5 L-Valine + H2O + 20 ATP => Protein biosynthesis + 20 ADP + 20 Phosphate | cytosol | - | - | -
biomass_GmPos: Biomass Reaction | 0.4 Protein biosynthesis + 0.15 RNA transcription + 0.05 DNA replication + 0.05 Lipid + 0.2 Cell Wall polymer + 0.2 Cofactor Pool + 20 H2O + 20 ATP => Biomass + 20 ADP + 20 Phosphate | cytosol | - | - | -
rxn30240_c: aminopeptidase (ala-leu) | L-ala-L-leu + H2O <=> L-Alanine + L-Leucine | cytosol | - | - | -
rxn30239_c: aminopeptidase (ala-his) | L-ala-L-his + H2O <=> L-Alanine + L-Histidine | cytosol | - | - | -
rxn30247_c: aminopeptidase (met-ala) | L-met-L-ala + H2O <=> L-Alanine + L-Methionine | cytosol | - | - | -
rxn06522_c: Monocarboxylic acid amide amidohydrolase | Monocarboxylic acid amide + H2O <=> Carboxylic acid + NH3 | cytosol | 3.5.1.4 | lagg:B0E33_10030 or vei:Veis_0353 | -
rxn33241_c: O3-Acetyl-L-serine acetate-lyase (adding hydrogen sulfide) | H2S2O3 + O-Acetyl-L-serine + trdrd <=> Sulfite + L-Cysteine + Acetate + H+ + trdox | cytosol | 2.5.1.47, 2.5.1.49 | gvh:HMPREF9231_0553 or pfla:Pflav_073950 | -
rxn00265_c: Citrate Oxaloacetate-Lyase (Forming Acetate From The Pro-S Carboxymethyl Group Of Citrate) | Citrate <=> Acetate + Oxaloacetate | cytosol | 4.1.3.6 | - | -
rxn05256_c: Amp,Sulfite:Thioredoxin-Disulfide Oxidoreductase(Adenosine-5'-Phosphosulfate-Forming) | APS + trdrd <=> AMP + H+ + Sulfite + trdox | cytosol | 1.8.4.10 | - | -
rxn31408_c: Hydrogen Sulfide Nadp Oxidoreductase | 3 H2O + NADP + H2S <=> NADPH + 5 H+ + Sulfite | cytosol | - | - | -
rxn10089_c: biotin synthase (ala-L producing) | L-Cysteine + Dethiobiotin => L-Alanine + 2 H+ + BIOT | cytosol | - | - | -
cofactor_rxn: Cofactor Pool | 0.005 K+ + 0.005 BIOT + 0.005 PAN + 0.005 Pyridoxol + 0.005 Folate + 0.005 Nicotinamide + 0.005 ABEE + 0.005 Riboflavin + 0.005 Thiamin + 0.005 Co2+ + 0.005 Mn2+ + 0.005 Mg + 0.005 Na+ + 0.005 Ca2+ + 0.005 Fe2+ + 0.005 Cl- + 0.005 Acetyl-CoA + 0.0005 CoA + 0.0005 FAD + 0.005 NAD + 0.005 NADH + 0.005 NADP + 0.005 NADPH + 0.005 ATP + 0.005 ADP + 0.5 Phosphate + 0.005 PPi + 0.005 GTP + 0.005 GDP => Cofactor Pool | cytosol | - | - | -
rxn26310_c: Pled | 2 GTP <=> cdiGMP + 2 PPi + 2 H+ | cytosol | 2.7.7.65 | gba:J421_2715 or mbu:Mbur_1899 or cap:CLDAP_13880 or pcay:FRD00_28285 or bmx:BMS_2753 or bsed:DN745_08300 | -
rxn06485_c: tRNA-guanine:queuine tRNA-ribosyltransferase | Base Q + tRNA guanine <=> tRNA queuine + Guanine | cytosol | 2.4.2.29 | gvh:HMPREF9231_0066 | -
rxn21936_c: Os03g0599800 protein | UDP-L-arabinofuranose <=> UDP-L-arabinose | cytosol | 5.4.99.30 | gvg:HMPREF0421_20414 or lacy:A4V08_23345 | -
rxn03264_c: Atp:L-Selenomethione S-Adenosyltransferase | Selenomethionine + H2O + ATP <=> Se-Adenosylselenomethionine + Phosphate + PPi + H+ | cytosol | 2.5.1.6 | gvh:HMPREF9231_0802 or geq:CG018_04705 | -
rxn15882_c: ATP:N-acetyl-D-glucosamine 1-phosphotransferase | ATP + N-Acetyl-beta-D-glucosamine <=> 2-acetamido-2-deoxy-1-O-phosphonato-alpha-D-glucopyranose + ADP + H+ | cytosol | 2.7.1.162 | mro:MROS_1678 | -
rxn31228_c: Alpha-Amylase, Amy3, Putative / 1,4-Alpha-D-Glucan Glucanohydrolase, Putative | Starch <=> Dextrin | cytosol | 3.2.1.1 | gvh:HMPREF9231_0972 or gvh:HMPREF9231_1307 | -
rxn03378_c: Se-Adenosylselenohomocysteine hydrolase | Se-Adenosylselenohomocysteine + H2O <=> Selenohomocysteine + Adenosine | cytosol | 3.3.1.1 | gvg:HMPREF0421_20382 | -
rxn35355_c: Glucose 6-Phosphate Dehydrogenase (G6P-A) | NADP + 6-O-phosphonato-alpha-D-glucopyranose <=> NADPH + H+ + 6-phospho-D-glucono-1-5-lactone | cytosol | 1.1.1.49 | gvg:HMPREF0421_21326 | -
rxn32605_c: dTDPglucose 4-epimerase | dTDPglucose <=> dTDP-galactose | cytosol | 5.1.3.2 | con:TQ29_09885 or gvg:HMPREF0421_21174 | -
rxn31394_c: Udp Glucose Nad 6 Oxidoreductase | H2O + NAD + UDP-glucose => UDPglucuronate + NADH + 4 H+ | cytosol | - | sst:SSUST3_0748 | -
rxn16221_c: CTP:tRNA cytidylyltransferase | tRNA with a 3' cytidine + CTP <=> tRNA with a 3' CC + PPi + H+ | cytosol | 2.7.7.72 | chu:CHU_2535 | -
rxn16223_c: ATP:tRNA adenylyltransferase | tRNA with a 3' CC + ATP <=> tRNA with a 3' CCA end + PPi + H+ | cytosol | 2.7.7.72 | chu:CHU_2535 | -
rxn03094_c: Glycodeoxycholate amidohydrolase | Glycodeoxycholate + H2O <=> Deoxycholate + Glycine | cytosol | 3.5.1.24 | metg:HT051_02635 | -
rxn03095_c: Taurodeoxycholate amidohydrolase | Taurodeoxycholate + H2O <=> Taurine + Deoxycholate | cytosol | 3.5.1.24 | metg:HT051_02635 | -
rxn31476_c: R05617_c | 14 Farnesylfarnesylgeraniol + 37 1-4-Dihydroxy-2-naphthoate <=> 27 CO2 + 14 PPi + 135 H+ + 47 2dmmq7 | cytosol | - | gvh:HMPREF9231_0993 | -
rxn33497_c: Fructokinase | ATP + D-Fructose <=> ADP + H+ + D-fructose-6-phosphate | cytosol | 2.7.1.1, 2.7.1.4 | gvh:HMPREF9231_0350 | -
rxn00556_c: UTP:D-fructose-6-phosphate 1-phosphotransferase | UTP + D-fructose-6-phosphate <=> UDP + H+ + D-fructose-1,6-bisphosphate | cytosol | 2.7.1.11 | - | -
rxn34626_c: (S)-2-Acetolactate pyruvate-lyase (carboxylating) | 2-Hydroxyethyl-ThPP + Pyruvate <=> (2S)-2-hydroxy-2-methyl-3-oxobutanoate + TPP | cytosol | 2.2.1.6 | gvh:HMPREF9231_0674 | -
rxn31792_c: (S)-2-Aceto-2-hydroxybutanoate pyruvate-lyase (carboxylating) | 2-Oxobutyrate + 2-Hydroxyethyl-ThPP <=> 2-Aceto-2-hydroxybutanoate + TPP | cytosol | 2.2.1.6 | gvh:HMPREF9231_0674 | -
rxn33391_c: 2-Acetolactate pyruvate-lyase (carboxylating) | Pyruvate + 2-Hydroxyethyl-ThPP <=> TPP + ALCTT | cytosol | 2.2.1.6 | gvh:HMPREF9231_0674 | -
rxn34708_c: biotin carboxylase | ATP + H2CO3 + Holo-[carboxylase] <=> Carboxybiotin-carboxyl-carrier protein + ADP + Phosphate + H+ | cytosol | 6.3.4.14 | gvh:HMPREF9231_0303 | -
rxn06869_c: Udp-Glucose:1,2-Diacyl-3-O-(Alpha-D-Glucopyranosyl)-Sn-Glycerol (1->2) Glucosyltransferase | 1,2-Diacyl-3-O-(alpha-D-glucopyranosyl)-sn-glycerol + UDP-glucose <=> Glcalpha1->2Glcalpha1->3acyl2Gro + UDP | cytosol | 2.4.1.208 | fma:FMG_0874 | -
rxn32239_c: Protoporphyrinogen oxidase | 3 O2 + 6 H+ + ProtoporphyrinogenIX <=> 6 H2O + Protoporphyrin | cytosol | 1.3.3.4 | - | -
rxn13893_c: protoporphyrinogen oxidase anaerobic | ProtoporphyrinogenIX <=> 6 H+ + Protoporphyrin | cytosol | - | - | -
rxn09471_c: Fatty acid oxidation (double bond on odd num. carbon), peroxisomal | Tetradecenoyl-CoA + 6 H2O + 6 NAD + 5 O2 + 6 CoA <=> 6 NADH + 7 Acetyl-CoA + 5 H2O2 + 7 H+ | cytosol | - | - | -
rxn09463_c: fatty acid oxidation (tetradecansoyl-CoA), peroxisomal | Lignoceroyl-CoA + 3 H2O + 3 NAD + 3 O2 + 3 CoA <=> 3 NADH + 3 Acetyl-CoA + 3 H2O2 + 3 H+ + strcoa | cytosol | - | - | -
rxn09360_c: UDP-N-acetylmuramate:L-alanyl-gamma-D-glutamyl-meso-diaminopimelate-D-alanine ligase | L-alanine-D-glutamate-meso-2,6-diaminoheptanedioate-D-alanine + ATP + UDP-MurNAc <=> UDP-N-acetylmuramoyl-L-alanyl-D-gamma-glutamyl-meso-2,6-diaminopimelate-D-alanine + ADP + Phosphate + H+ | cytosol | - | - | -
rxn09359_c: UDP-N-acetylmuramoyl-L-alanyl-D-gamma-glutamyl-meso-2,6-diaminopimelate-D-alanine L,D-carboxypeptidase | UDP-N-acetylmuramoyl-L-alanyl-D-gamma-glutamyl-meso-2,6-diaminopimelate-D-alanine + H2O <=> D-Alanine + UDP-N-acetylmuramoyl-L-alanyl-D-gamma-glutamyl-meso-2-6-diaminopimelate | cytosol | - | - | -
rxn09142_c: Phospholipase A1 (phosphatidylglycerol, n-C18:0) (periplasm) | Phosphatidylglycerol dioctadecanoyl + H2O <=> 2-Acyl-sn-glycero-3-phosphoglycerol octadecanoyl + H+ + ocdca | cytosol | 3.1.1.32 | - | -
rxn08850_c: Lysophospholipase L2 (2-acylglycerophosphoglycerol, n-C18:0) | H2O + 2-Acyl-sn-glycero-3-phosphoglycerol octadecanoyl <=> H+ + ocdca + Glycerophosphoglycerol | cytosol | 3.1.1.5 | - | -
teichoicacid_rxn: Teichoic acid biosynthesis | N-Acetyl-beta-D-mannosaminyl-1,4-N-acetyl-D- glucosaminyldiphosphoundecaprenol + CDPglycerol => Teichoic acid + CMP | cytosol | - | - | -
GmPos_cellwall: Gram positive cell wall biosynthesis | 0.05 Teichoic acid + 1.5 generic peptidoglycan (mass) => Cell Wall polymer | cytosol | - | - | -
rxn10281_c: myristoyl-UDP-glucosyltransferase (monoglucosyl) | 1,2-Diacyl-sn-glycerol ditetradecanoyl + UDP-glucose <=> Monoglucosyl-1,2 dimyristoylglycerol + UDP | cytosol | - | - | -
rxn10272_c: myristoyl-UDP-glucosyltransferase (diglucosyl) | UDP-glucose + Monoglucosyl-1,2 dimyristoylglycerol <=> Diglucosyl-1,2 dimyristoylglycerol + UDP | cytosol | - | - | -
lipid_rxn: Lipid composition | 0.005 Phosphatidylglycerophosphate ditetradecanoyl + 0.005 Phosphatidylglycerophosphate dihexadecanoyl + 0.005 Phosphatidylglycerol dioctadecanoyl + 0.005 Diglucosyl-1,2 dipalmitoylglycerol + 0.005 Diglucosyl-1,2 dimyristoylglycerol + 0.005 Monoglucosyl-1,2 dipalmitoylglycerol + 0.005 Monoglucosyl-1,2 dimyristoylglycerol => Lipid | cytosol | - | - | -
rxn30035_c: indole-3-glycerol-phosphate synthase | 1-(2-carboxyphenylamino)-1-deoxyribulose 5-phosphate + 2 H+ <=> C'-(3-Indolyl)-glycerol 3-phosphate + H2O + CO2 | cytosol | 4.1.1.48 | - | -
rxn30066_c: Tryptophan Synthase (Indoleglycerol Phosphate) | L-Serine + C'-(3-Indolyl)-glycerol 3-phosphate <=> H2O + L-Tryptophan + H+ + Glyceraldehyde3-phosphate | cytosol | 4.2.1.20 | - | -
rxn23024_c: Pyridoxal 5'-Phosphate Synthase (Glutamine Hydrolyzing) | NH3 + ribose-5-phosphate + Glyceraldehyde3-phosphate => 4 H2O + Phosphate + Pyridoxal phosphate + H+ | cytosol | 4.3.3.6 | - | -
peptidoglycan_rxn: Peptidoglycan synthesis | Undecaprenyl-diphospho-N-acetylmuramoyl-(N-acetylglucosamine)-L-alanyl-gamma-D-glutamyl-L-lysyl-D-alanyl-D-alanine + Undecaprenyl-diphospho-N-acetylmuramoyl--N-acetylglucosamine-L-ala-D-glu-meso-2-6-diaminopimeloyl-D-ala-D-ala + 4 ATP + H2O => generic peptidoglycan (mass) + Bactoprenyl diphosphate + 0.5 D-Alanine + 4 ADP + 4 Phosphate | cytosol | - | - | -
rxn30323_c: undecaprenyl-diphosphate synthase | (E,E,E,E,E,E,E,Z,Z) Decaprenyl diphosphate + Isopentenyldiphosphate <=> PPi + H+ + Bactoprenyl diphosphate | cytosol | - | - | -
rna_rxn: RNA transcription | 0.5 CTP + 0.5 UTP + 2 ATP + 0.5 GTP + H2O => RNA transcription + 2 ADP + 2 Phosphate + PPi | cytosol | - | - | -
rxn34879_c: diacylglycerol kinase (n-C16:0) | 1,2-Diacyl-sn-glycerol dihexadecanoyl + ATP <=> 1,2-dihexadecanoyl-sn-glycerol 3-phosphate + ADP | cytosol | 2.7.1.107 | - | -
rxn09126_c: Phospholipase A1 (phosphatidate, n-C16:0) (periplasm) | H2O + 1,2-dihexadecanoyl-sn-glycerol 3-phosphate <=> 2-hexadecanoyl-sn-glycerol 3-phosphate + H+ + Palmitate | cytosol | 3.1.1.32 | - | -
rxn08820_c: Lysophospholipase L2 (2-acylglycerophosphotidate, n-C16:0) | H2O + 2-hexadecanoyl-sn-glycerol 3-phosphate <=> 2 H+ + Glycerol-3-phosphate + Palmitate | cytosol | 3.1.1.5 | - | -
rxn09109_c: Phosphatidylglycerol synthase (n-C14:0) | CDP-1,2-ditetradecanoylglycerol + Glycerol-3-phosphate <=> Phosphatidylglycerophosphate ditetradecanoyl + CMP | cytosol | 2.7.8.5 | - | -
rxn08547_c: glycerol-3-phosphate acyltransferase (C14:0) | Glycerol-3-phosphate + Myristoyl-ACP <=> 1-tetradecanoyl-sn-glycerol 3-phosphate + ACP | cytosol | 2.3.1.15 | - | -
rxn08084_c: 1-tetradecanoyl-sn-glycerol 3-phosphate O-acyltransferase (n-C14:0) | 1-tetradecanoyl-sn-glycerol 3-phosphate + H+ + Myristoyl-ACP <=> 1,2-ditetradecanoyl-sn-glycerol 3-phosphate + ACP | cytosol | 2.3.1.51 | - | -
rxn08200_c: CDP-Diacylglycerol pyrophostatase (n-C14:0) | CDP-1,2-ditetradecanoylglycerol + H2O <=> 1,2-ditetradecanoyl-sn-glycerol 3-phosphate + CMP + H+ | cytosol | 3.6.1.26 | - | -
rxn08295_c: diacylglycerol kinase (n-C14:0) | ATP + 1,2-Diacyl-sn-glycerol ditetradecanoyl <=> ADP + 1,2-ditetradecanoyl-sn-glycerol 3-phosphate | cytosol | 2.7.1.107 | - | -
rxn09111_c: Phosphatidylglycerol synthase (n-C16:0) | Glycerol-3-phosphate + CDP-1,2-dihexadecanoylglycerol <=> Phosphatidylglycerophosphate dihexadecanoyl + CMP | cytosol | 2.7.8.5 | - | -
rxn08202_c: CDP-Diacylglycerol pyrophostatase (n-C16:0) | CDP-1,2-dihexadecanoylglycerol + H2O <=> CMP + H+ + 1,2-dihexadecanoyl-sn-glycerol 3-phosphate | cytosol | 3.6.1.26 | - | -
rxn39069_c: Decaprenyl diphosphate synthase | 7 Isopentenyldiphosphate + Farnesyldiphosphate <=> (E,E,E,E,E,E,E,Z,Z) Decaprenyl diphosphate + 7 PPi + 7 H+ | cytosol | - | - | -
rxn10280_c: palmitoyl-UDP-glucosyltransferase (monoglucosyl) | UDP-glucose + 1,2-Diacyl-sn-glycerol dihexadecanoyl <=> UDP + Monoglucosyl-1,2 dipalmitoylglycerol | cytosol | - | - | -
rxn10271_c: palmitoyl-UDP-glucosyltransferase (diglucosyl) | Monoglucosyl-1,2 dipalmitoylglycerol + UDP-glucose <=> Diglucosyl-1,2 dipalmitoylglycerol + UDP | cytosol | - | - | -
rxn05028_c: (E)-Octaprenyl-Diphosphate:Isopentenyl-Diphosphate Octaprenyltranstransferase | Isopentenyldiphosphate + Farnesylfarnesylgeraniol => Solanesyl diphosphate + PPi + H+ | cytosol | 2.5.1.-, 2.5.1.84, 2.5.1.85 | - | -
rxn38904_c: OPPSYN-RXN | Isopentenyldiphosphate + Solanesyl diphosphate => (2E,6E,10E,14E,18E,22E,26E,30E,34E)-3,7,11,15,19,23,27,31,35,39-decamethyltetraconta-2,6,10,14,18,22,26,30,34,38-decaen-1-yl diphosphate + PPi + H+ | cytosol | 2.5.1.- | - | -
rxn30322_c: undecaprenyl-diphosphate synthase | Isopentenyldiphosphate + (2E,6E,10E,14E,18E,22E,26E,30E,34E)-3,7,11,15,19,23,27,31,35,39-decamethyltetraconta-2,6,10,14,18,22,26,30,34,38-decaen-1-yl diphosphate => PPi + H+ + Bactoprenyl diphosphate | cytosol | - | - | -
rxn09532_c: acyl carrier protein synthase, mitochondrial | H2O + CoA => Adenosine 3-5-bisphosphate + 2 H+ + Phosphopantetheine | cytosol | - | - | -
rxn31437_c: Nicotinate Nucleotide Pyrophosphate Phosphoribosyltransferase Carboxylating | 3 Quinolinate + H+ + 5 PRPP => 6 PPi + 13 CO + 3 Nicotinate ribonucleotide | cytosol | - | - | -
rxn10878_c: Pyruvate Oxidase (2) | H2O + 1.5 O2 + Phosphate + Pyruvate + H+ <=> CO2 + 2 H2O2 + Acetylphosphate | cytosol | - | - | -
rxn12854_c: 5',5'''-P-1,P-4-tetraphosphate phosphorylase | ADP + GTP + H+ <=> H2O + Phosphate + AppppA | cytosol | - | - | -
rxn38908_c: Ornithine Ketoacid Aminotransferase | Ornithine + p-hydroxyphenylpyruvate <=> L-Tyrosine + L-Glutamate5-semialdehyde | cytosol | 2.6.1.13 | - | -
rxn09446_c: fatty-acid--CoA ligase (n-C24:0), peroxisomal | ATP + CoA + tetracosanoate => Lignoceroyl-CoA + PPi + AMP + H+ | cytosol | - | - | -
rxn08133_c: aminopeptidase (pro-gly) | L-Prolinylglycine + H2O => Glycine + 2 H+ + L-Proline | cytosol | 3.4.11.2 | - | -
rxn18910_c: Sodium Pump | H2O [extracellular] + ATP [cytosol] + 2 K+ [extracellular] + 3 Na+ [extracellular] <=> ADP [cytosol] + Phosphate [cytosol] + H+ [cytosol] + 2 K+ [cytosol] + 3 Na+ [cytosol] | several | 3.6.3.9, 7.2.2.l | - | -
dna_rxn: DNA replication | dATP + 0.5 dCTP + TTP + 0.5 dGTP + 4 ATP + H2O => DNA replication + 4 ADP + 4 Phosphate + PPi | cytosol | - | - | -
rxn41785_c | 2 Oxidized-ferredoxins + NAD + 2 Formate <=> 2 Reduced-ferredoxins + NADH + 2 CO2 + H+ | cytosol | 1.17.1.11 | - | -
rxn41598_c | 40 H2O + 40 ATP + N2 + 12 Reduced-ferredoxins <=> 40 ADP + 40 Phosphate + 2 NH3 + 26 H+ + 3 H2 + 12 Oxidized-ferredoxins | cytosol | 1.18.6.2 | - | -